One subsystem of finalModels (diCenzo-GC/S_meliloti_pSymA_swapping), a genome-scale metabolic model of an organism or community that the file does not name: 6 reactions and 8 genes.
The model file names no subsystems; reactions are grouped by the subsystem or pathway that their identifiers have in BiGG, VMH, KEGG or MetaCyc, so a group may be only a fragment of its pathway.

- CoA + Propionyladenylate → AMP + Propionyl-CoA in the cytosol. Propinol adenylate:CoA ligase (AMP-forming) (EC 6.2.1.1, 6.2.1.17), encoded by Annotated_BL225C.CDS.10228 or Annotated_BL225C.CDS.10230 or Annotated_BL225C.CDS.9594.
- CoA + ATP + Propionate ⇌ Phosphate + ADP + Propionyl-CoA in the cytosol. Propanoate:CoA ligase (ADP-forming) (EC 6.2.1.13), encoded by Annotated_BL225C.CDS.10228 or Annotated_BL225C.CDS.10230 or Annotated_BL225C.CDS.9594.
- H+ + Phosphate + Propionyl-CoA ⇌ CoA + Propionyl phosphate in the cytosol. acetyl-CoA:phosphate acetyltransferase (EC 2.3.1.-, 2.3.1.222, 2.3.1.8), encoded by Annotated_BL225C.CDS.12426 or (Annotated_BL225C.CDS.11280).
- H+ + ATP + Propionate ⇌ ADP + Propionyl phosphate in the cytosol. ATP:acetate phosphotransferase (EC 2.7.2.1, 2.7.2.15), encoded by Annotated_BL225C.CDS.12540 or (Annotated_BL225C.CDS.11281).
- Glycerone-phosphate → H+ + Phosphate + 2-Oxopropanal in the cytosol. Glycerone-phosphate phospho-lyase (EC 4.2.3.3), encoded by Annotated_BL225C.CDS.10402.
- PPi + Propionyladenylate → H+ + ATP + Propionate in the cytosol. Propanoate:CoA ligase (AMP-forming) (EC 6.2.1.1, 6.2.1.17), encoded by Annotated_BL225C.CDS.10228 or Annotated_BL225C.CDS.10230 or Annotated_BL225C.CDS.9594.

Genes: Annotated_BL225C.CDS.10228, Annotated_BL225C.CDS.10230, Annotated_BL225C.CDS.9594, Annotated_BL225C.CDS.12426, Annotated_BL225C.CDS.11280, Annotated_BL225C.CDS.10402, Annotated_BL225C.CDS.12540, Annotated_BL225C.CDS.11281

Subsystem: Propanoate metabolism